One subsystem of BIGb0393 (Mvgnu/glyclact), a genome-scale metabolic model of an organism or community that the file does not name: 282 reactions and 9 genes (part 1 of 2).
The model file names no subsystems; reactions are grouped by the subsystem or pathway that their identifiers have in BiGG, VMH, KEGG or MetaCyc, so a group may be only a fragment of its pathway.

1. (R)-Propane-1,2-diol transport via diffusion (extracellular to periplasm)
   (R)-Propane-1,2-diol [extracellular space] ⇌ (R)-Propane-1,2-diol [periplasm]
   Genes: MLEJPJDI_00621 or MLEJPJDI_02880 or MLEJPJDI_03424

2. 23cAMP transport via diffusion (extracellular to periplasm)
   2',3'-Cyclic AMP [extracellular space] ⇌ 2',3'-Cyclic AMP [periplasm]
   Genes: MLEJPJDI_00621 or MLEJPJDI_02880 or MLEJPJDI_03424

3. 23cCMP transport via diffusion (extracellular to periplasm)
   2',3'-Cyclic CMP [extracellular space] ⇌ 2',3'-Cyclic CMP [periplasm]
   Genes: MLEJPJDI_00621 or MLEJPJDI_02880 or MLEJPJDI_03424

4. 23cGMP transport via diffusion (extracellular to periplasm)
   2',3'-Cyclic GMP [extracellular space] ⇌ 2',3'-Cyclic GMP [periplasm]
   Genes: MLEJPJDI_00621 or MLEJPJDI_02880 or MLEJPJDI_03424

5. 23cUMP transport via diffusion (extracellular to periplasm)
   2',3'-Cyclic UMP [extracellular space] ⇌ 2',3'-Cyclic UMP [periplasm]
   Genes: MLEJPJDI_00621 or MLEJPJDI_02880 or MLEJPJDI_03424

6. 2,3-diaminopropionate transport via diffusion
   2,3-diaminopropionate [extracellular space] ⇌ 2,3-diaminopropionate [periplasm]
   Genes: MLEJPJDI_00621 or MLEJPJDI_02880 or MLEJPJDI_03424

7. Meso-2,6-Diaminoheptanedioate transport via diffusion (extracellular to periplasm)
   Meso-2,6-Diaminoheptanedioate [extracellular space] ⇌ Meso-2,6-Diaminoheptanedioate [periplasm]
   Genes: MLEJPJDI_00621 or MLEJPJDI_02880 or MLEJPJDI_03424

8. D Glycerate 2 phosphate transport via diffusion extracellular to periplasm
   D-Glycerate 2-phosphate [extracellular space] ⇌ D-Glycerate 2-phosphate [periplasm]
   Genes: MLEJPJDI_00621 or MLEJPJDI_02880 or MLEJPJDI_03424

9. Dihydroxyphenylacetaldehyde transport via diffusion (extracellular to periplasm)
   3,4-Dihydroxyphenylacetaldehyde [extracellular space] ⇌ 3,4-Dihydroxyphenylacetaldehyde [periplasm]
   Genes: MLEJPJDI_00621 or MLEJPJDI_02880 or MLEJPJDI_03424

10. 3AMP transport via diffusion (extracellular to periplasm)
   3 AMP [extracellular space] ⇌ 3 AMP [periplasm]
   Genes: MLEJPJDI_00621 or MLEJPJDI_02880 or MLEJPJDI_03424

11. 3CMP transport via diffusion (extracellular to periplasm)
   3 CMP [extracellular space] ⇌ 3 CMP [periplasm]
   Genes: MLEJPJDI_00621 or MLEJPJDI_02880 or MLEJPJDI_03424

12. 3GMP transport via diffusion (extracellular to periplasm)
   Guanosine 3 phosphate [extracellular space] ⇌ Guanosine 3 phosphate [periplasm]
   Genes: MLEJPJDI_00621 or MLEJPJDI_02880 or MLEJPJDI_03424

13. LalaDgluMdap (tripeptide) transport via diffusion (extracellular to periplasm)
   L-alanine-D-glutamate-meso-2,6-diaminoheptanedioate [extracellular space] ⇌ L-alanine-D-glutamate-meso-2,6-diaminoheptanedioate [periplasm]
   Genes: MLEJPJDI_00621 or MLEJPJDI_02880 or MLEJPJDI_03424

14. 3 Phospho D glycerate transport via diffusion extracellular to periplasm
   3-Phospho-D-glycerate [extracellular space] ⇌ 3-Phospho-D-glycerate [periplasm]
   Genes: MLEJPJDI_00621 or MLEJPJDI_02880 or MLEJPJDI_03424

15. 3UMP transport via diffusion (extracellular to periplasm)
   3 UMP [extracellular space] ⇌ 3 UMP [periplasm]
   Genes: MLEJPJDI_00621 or MLEJPJDI_02880 or MLEJPJDI_03424

16. 3 hydroxyphenylacetic acid transport via diffusion extracellular to periplasm
   3 Hydroxyphenylacetic acid C8H8O3 [extracellular space] ⇌ 3 Hydroxyphenylacetic acid C8H8O3 [periplasm]
   Genes: MLEJPJDI_00621 or MLEJPJDI_02880 or MLEJPJDI_03424

17. 4-hydroxy-benzyl alcohol transport via diffusion (extracellular to periplasm)
   4-Hydroxy-benzyl alcohol [extracellular space] ⇌ 4-Hydroxy-benzyl alcohol [periplasm]
   Genes: MLEJPJDI_02030 or MLEJPJDI_04129

18. 4-hydroxyphenylacetaldehyde transport via diffusion (extracellular to periplasm)
   4-Hydroxyphenylacetaldehyde [extracellular space] ⇌ 4-Hydroxyphenylacetaldehyde [periplasm]
   Genes: MLEJPJDI_00621 or MLEJPJDI_02880 or MLEJPJDI_03424

19. LalaDgluMdapDala (pentapeptide) transport via diffusion (extracellular to periplasm)
   L-alanine-D-glutamate-meso-2,6-diaminoheptanedioate-D-alanine [extracellular space] ⇌ L-alanine-D-glutamate-meso-2,6-diaminoheptanedioate-D-alanine [periplasm]
   Genes: MLEJPJDI_00621 or MLEJPJDI_02880 or MLEJPJDI_03424

20. 4 hydroxyphenylacetate transport via diffusion extracellular to periplasm
   4 Hydroxyphenylacetic acid C8H8O3 [extracellular space] ⇌ 4 Hydroxyphenylacetic acid C8H8O3 [periplasm]
   Genes: MLEJPJDI_00621 or MLEJPJDI_02880 or MLEJPJDI_03424

21. 5-Dehydro-D-gluconate transport via diffusion (extracellular to periplasm)
   5-Dehydro-D-gluconate [extracellular space] ⇌ 5-Dehydro-D-gluconate [periplasm]
   Genes: MLEJPJDI_00621 or MLEJPJDI_02880 or MLEJPJDI_03424

22. 5-Methylthio-D-ribose transport via proton diffusion (extracellular to periplasm)
   5-Methylthio-D-ribose [extracellular space] ⇌ 5-Methylthio-D-ribose [periplasm]
   Genes: MLEJPJDI_00621 or MLEJPJDI_02880 or MLEJPJDI_03424

23. 4-aminobutyrate transport via diffusion (extracellular to periplasm)
   4-Aminobutanoate [extracellular space] ⇌ 4-Aminobutanoate [periplasm]
   Genes: MLEJPJDI_00621 or MLEJPJDI_02880 or MLEJPJDI_03424

24. Acetoacetate transport via diffusion (extracellular to periplasm)
   Acetoacetate [extracellular space] ⇌ Acetoacetate [periplasm]
   Genes: MLEJPJDI_00621 or MLEJPJDI_02880 or MLEJPJDI_03424

25. Acetaldehyde transport via diffusion (extracellular to periplasm)
   Acetaldehyde [extracellular space] ⇌ Acetaldehyde [periplasm]
   Genes: MLEJPJDI_00621 or MLEJPJDI_02880 or MLEJPJDI_03424

26. N-acetyl-D-galactosamine 1-phosphate transport via diffusion (extracellular to periplasm)
   N-Acetyl-D-galactosamine 1-phosphate [extracellular space] ⇌ N-Acetyl-D-galactosamine 1-phosphate [periplasm]
   Genes: MLEJPJDI_00621 or MLEJPJDI_02880 or MLEJPJDI_03424

27. N-acetyl-D-galactosamine transport via diffusion (extracellular to periplasm)
   N-Acetyl-D-galactosamine [extracellular space] ⇌ N-Acetyl-D-galactosamine [periplasm]
   Genes: MLEJPJDI_00621 or MLEJPJDI_02880 or MLEJPJDI_03424

28. N-acetyl-D-glucosamine 1-phosphate transport via diffusion (extracellular to periplasm)
   N-Acetyl-D-glucosamine 1-phosphate [extracellular space] ⇌ N-Acetyl-D-glucosamine 1-phosphate [periplasm]
   Genes: MLEJPJDI_00621 or MLEJPJDI_02880 or MLEJPJDI_03424

29. N-Acetyl-D-glucosamine transport via diffusion (extracellular to periplasm)
   N-Acetyl-D-glucosamine [extracellular space] ⇌ N-Acetyl-D-glucosamine [periplasm]
   Genes: MLEJPJDI_00621 or MLEJPJDI_02880 or MLEJPJDI_03424

30. N-acetyl-D-mannosamine transport via diffusion (extracellular to periplasm)
   N-Acetyl-D-mannosamine [extracellular space] ⇌ N-Acetyl-D-mannosamine [periplasm]
   Genes: MLEJPJDI_00621 or MLEJPJDI_02880 or MLEJPJDI_03424

31. N-acetylmuramate transport via diffusion (extracellular to periplasm)
   N-Acetylmuramate [extracellular space] → N-Acetylmuramate [periplasm]
   Genes: MLEJPJDI_00621 or MLEJPJDI_02880 or MLEJPJDI_03424

32. Cisaconitat transport via diffusion extracellular to periplasm
   Cis-Aconitate [extracellular space] ⇌ Cis-Aconitate [periplasm]
   Genes: MLEJPJDI_00621 or MLEJPJDI_02880 or MLEJPJDI_03424

33. O-Acetyl-L-serine transport via diffusion (extracellular to periplasm)
   O-Acetyl-L-serine [extracellular space] ⇌ O-Acetyl-L-serine [periplasm]
   Genes: MLEJPJDI_00621 or MLEJPJDI_02880 or MLEJPJDI_03424

34. Acetate transport via diffusion (extracellular to periplasm)
   Acetate [extracellular space] ⇌ Acetate [periplasm]
   Genes: MLEJPJDI_00621 or MLEJPJDI_02030 or MLEJPJDI_02880 or MLEJPJDI_03424 or MLEJPJDI_04129

35. Adenine transport via diffusion (extracellular to periplasm)
   Adenine [extracellular space] ⇌ Adenine [periplasm]
   Genes: MLEJPJDI_00621 or MLEJPJDI_02880 or MLEJPJDI_03424

36. AEP transport via diffusion extracellular to periplasm
   2-Aminoethylphosphonate [extracellular space] ⇌ 2-Aminoethylphosphonate [periplasm]
   Genes: MLEJPJDI_00621 or MLEJPJDI_02880 or MLEJPJDI_03424

37. Agmatine transport via diffusion (extracellular to periplasm)
   Agmatine [extracellular space] ⇌ Agmatine [periplasm]
   Genes: MLEJPJDI_00621 or MLEJPJDI_02880 or MLEJPJDI_03424

38. Alpha-ketoglutarate transport via diffusion (extracellular to periplasm)
   2-Oxoglutarate [extracellular space] ⇌ 2-Oxoglutarate [periplasm]
   Genes: MLEJPJDI_00621 or MLEJPJDI_02880 or MLEJPJDI_03424

39. D-alanyl-D-alanine (DalaDala) transport via diffusion (extracellular to periplasm)
   D-Alanyl-D-alanine [extracellular space] ⇌ D-Alanyl-D-alanine [periplasm]
   Genes: MLEJPJDI_00621 or MLEJPJDI_02880 or MLEJPJDI_03424

40. L-alanine transport via diffusion (extracellular to periplasm)
   L-Alanine [extracellular space] ⇌ L-Alanine [periplasm]
   Genes: MLEJPJDI_00621 or MLEJPJDI_02880 or MLEJPJDI_03424

41. Allantoin transport via diffusion (extracellular to periplasm)
   Allantoin [extracellular space] ⇌ Allantoin [periplasm]
   Genes: MLEJPJDI_00621 or MLEJPJDI_02880 or MLEJPJDI_03424

42. Allose transport via diffusion (extracellular to periplasm)
   D-Allose [extracellular space] ⇌ D-Allose [periplasm]
   Genes: MLEJPJDI_00621 or MLEJPJDI_02880 or MLEJPJDI_03424

43. AMP transport via diffusion (extracellular to periplasm)
   AMP [extracellular space] ⇌ AMP [periplasm]
   Genes: MLEJPJDI_00621 or MLEJPJDI_02880 or MLEJPJDI_03424

44. GlcNAc-anhMurNAc transport via diffusion (extracellular to periplasm)
   N-Acetyl-D-glucosamine(anhydrous)N-Acetylmuramic acid [extracellular space] ⇌ N-Acetyl-D-glucosamine(anhydrous)N-Acetylmuramic acid [periplasm]
   Genes: MLEJPJDI_00621 or MLEJPJDI_02880 or MLEJPJDI_03424

45. Arbutin transport via diffusion (extracellular to periplasm)
   Arbutin [extracellular space] → Arbutin [periplasm]
   Genes: MLEJPJDI_00621 or MLEJPJDI_02880 or MLEJPJDI_03424

46. L-arabinose transport via diffusion (extracellular to periplasm)
   L-Arabinose [extracellular space] ⇌ L-Arabinose [periplasm]
   Genes: MLEJPJDI_00621 or MLEJPJDI_02880 or MLEJPJDI_03424

47. L-arginine transport via diffusion (extracellular to periplasm)
   L-Arginine [extracellular space] ⇌ L-Arginine [periplasm]
   Genes: MLEJPJDI_00621 or MLEJPJDI_02880 or MLEJPJDI_03424

48. L-ascorbate transport via diffusion (extracellular to periplasm)
   L-Ascorbate [extracellular space] ⇌ L-Ascorbate [periplasm]
   Genes: MLEJPJDI_00621 or MLEJPJDI_02880 or MLEJPJDI_03424

49. L-asparagine transport via diffusion (extracellular to periplasm)
   L-Asparagine [extracellular space] ⇌ L-Asparagine [periplasm]
   Genes: MLEJPJDI_00621 or MLEJPJDI_02880 or MLEJPJDI_03424

50. Arsenite transport via diffusion (extracellular to periplasm)
   Arsenite [extracellular space] ⇌ Arsenite [periplasm]
   Genes: MLEJPJDI_00621 or MLEJPJDI_02880 or MLEJPJDI_03424

51. L-aspartate transport via diffusion (extracellular to periplasm)
   L-Aspartate [extracellular space] ⇌ L-Aspartate [periplasm]
   Genes: MLEJPJDI_00621 or MLEJPJDI_02880 or MLEJPJDI_03424

52. Beta-alanine transport via diffusion (extracellular to periplasm)
   Beta-Alanine [extracellular space] ⇌ Beta-Alanine [periplasm]
   Genes: MLEJPJDI_00621 or MLEJPJDI_02880 or MLEJPJDI_03424

53. Biotin transport via diffusion (extracellular to periplasm)
   Biotin [extracellular space] ⇌ Biotin [periplasm]
   Genes: MLEJPJDI_00621 or MLEJPJDI_02880 or MLEJPJDI_03424

54. Butanesulfonate transport via diffusion (extracellular to periplasm)
   Butanesulfonate [extracellular space] ⇌ Butanesulfonate [periplasm]
   Genes: MLEJPJDI_00621 or MLEJPJDI_02030 or MLEJPJDI_02880 or MLEJPJDI_03424 or MLEJPJDI_04129

55. Butyrate transport via diffusion (extracellular to periplasm)
   Butyrate (n-C4:0) [extracellular space] ⇌ Butyrate (n-C4:0) [periplasm]
   Genes: MLEJPJDI_00621 or MLEJPJDI_02030 or MLEJPJDI_02880 or MLEJPJDI_03424 or MLEJPJDI_04129

56. Calcium (Ca+2) transport via diffusion (extracellular to periplasm), EC 3.6.3.8
   Calcium [extracellular space] ⇌ Calcium [periplasm]
   Genes: MLEJPJDI_00621 or MLEJPJDI_02030 or MLEJPJDI_02880 or MLEJPJDI_03424 or MLEJPJDI_04129

57. Cadmium (Cd+2) transport via diffusion (extracellular to periplasm)
   Cadmium [extracellular space] ⇌ Cadmium [periplasm]
   Genes: MLEJPJDI_00621 or MLEJPJDI_02030 or MLEJPJDI_02880 or MLEJPJDI_03424 or MLEJPJDI_04129

58. L-Cysteinylglycine transport via diffusion (extracellular to periplasm)
   Cys Gly [extracellular space] ⇌ Cys Gly [periplasm]
   Genes: MLEJPJDI_00621 or MLEJPJDI_02880 or MLEJPJDI_03424

59. Choline transport via diffusion (extracellular to periplasm)
   Choline [extracellular space] ⇌ Choline [periplasm]
   Genes: MLEJPJDI_00621 or MLEJPJDI_02880 or MLEJPJDI_03424

60. Chitobiose transport via diffusion (extracellular to periplasm)
   N,N'-diacetylchitobiose [extracellular space] ⇌ N,N'-diacetylchitobiose [periplasm]
   Genes: MLEJPJDI_00554 or MLEJPJDI_00621 or MLEJPJDI_02880 or MLEJPJDI_03424

61. Citrate transport via diffusion (extracellular to periplasm)
   Citrate [extracellular space] ⇌ Citrate [periplasm]
   Genes: MLEJPJDI_00621 or MLEJPJDI_02880 or MLEJPJDI_03424

62. Cellobiose transport transport via diffusion extracellular to periplasm
   Cellobiose [extracellular space] ⇌ Cellobiose [periplasm]
   Genes: MLEJPJDI_00621 or MLEJPJDI_02880 or MLEJPJDI_03424

63. Chloride (Cl-1) transport via diffusion (extracellular to periplasm)
   Chloride [extracellular space] ⇌ Chloride [periplasm]
   Genes: MLEJPJDI_00621 or MLEJPJDI_02030 or MLEJPJDI_02880 or MLEJPJDI_03424 or MLEJPJDI_04129

64. CMP transport via diffusion (extracellular to periplasm)
   CMP [extracellular space] ⇌ CMP [periplasm]
   Genes: MLEJPJDI_00621 or MLEJPJDI_02880 or MLEJPJDI_03424

65. Chloramphenicol transport via diffusion (extracellular to periplasm)
   Chloramphenicol [extracellular space] ⇌ Chloramphenicol [periplasm]
   Genes: MLEJPJDI_00621 or MLEJPJDI_02880 or MLEJPJDI_03424

66. CO2 transport via diffusion (extracellular to periplasm)
   CO2 [extracellular space] ⇌ CO2 [periplasm]
   Genes: MLEJPJDI_00621 or MLEJPJDI_02030 or MLEJPJDI_02880 or MLEJPJDI_03424 or MLEJPJDI_04129 (can also be spontaneous)

67. Cobalt (Co+2) transport via diffusion (extracellular to periplasm)
   Co2+ [extracellular space] ⇌ Co2+ [periplasm]
   Genes: MLEJPJDI_00621 or MLEJPJDI_02030 or MLEJPJDI_02880 or MLEJPJDI_03424 or MLEJPJDI_04129

68. L-carnitine transport via diffusion (extracellular to periplasm)
   L-Carnitine [extracellular space] ⇌ L-Carnitine [periplasm]
   Genes: MLEJPJDI_00621 or MLEJPJDI_02880 or MLEJPJDI_03424

69. Cytosine transport via diffusion (extracellular to periplasm)
   Cytosine [extracellular space] ⇌ Cytosine [periplasm]
   Genes: MLEJPJDI_00621 or MLEJPJDI_02880 or MLEJPJDI_03424

70. Copper (Cu+2) transport via diffusion (extracellular to periplasm)
   Copper [extracellular space] ⇌ Copper [periplasm]
   Genes: MLEJPJDI_00621 or MLEJPJDI_02030 or MLEJPJDI_02880 or MLEJPJDI_03424 or MLEJPJDI_04129

71. Copper (Cu+1) transport via diffusion (extracellular to periplasm)
   Cu+ [extracellular space] ⇌ Cu+ [periplasm]
   Genes: MLEJPJDI_00621 or MLEJPJDI_02030 or MLEJPJDI_02880 or MLEJPJDI_03424 or MLEJPJDI_04129

72. Cyanide transport via diffusion (extracellular to periplasm)
   Hydrogen cyanide [extracellular space] ⇌ Hydrogen cyanide [periplasm]
   Genes: MLEJPJDI_00621 or MLEJPJDI_02880 or MLEJPJDI_03424

73. Cyanate transport via diffusion (extracellular to periplasm)
   Cyanate [extracellular space] ⇌ Cyanate [periplasm]
   Genes: MLEJPJDI_00621 or MLEJPJDI_02880 or MLEJPJDI_03424

74. D-cysteine transport via diffusion (extracellular to periplasm)
   D-Cysteine [extracellular space] ⇌ D-Cysteine [periplasm]
   Genes: MLEJPJDI_00621 or MLEJPJDI_02880 or MLEJPJDI_03424

75. L-cysteine transport via diffusion (extracellular to periplasm)
   L-Cysteine [extracellular space] ⇌ L-Cysteine [periplasm]
   Genes: MLEJPJDI_00621 or MLEJPJDI_02880 or MLEJPJDI_03424

76. Cytidine transport via diffusion (extracellular to periplasm)
   Cytidine [extracellular space] ⇌ Cytidine [periplasm]
   Genes: MLEJPJDI_00621 or MLEJPJDI_02880 or MLEJPJDI_03424

77. D-Alanine transport via diffusion (extracellular to periplasm)
   D-Alanine [extracellular space] ⇌ D-Alanine [periplasm]
   Genes: MLEJPJDI_00621 or MLEJPJDI_02880 or MLEJPJDI_03424

78. DAMP transport via diffusion (extracellular to periplasm)
   DAMP [extracellular space] ⇌ DAMP [periplasm]
   Genes: MLEJPJDI_00621 or MLEJPJDI_02880 or MLEJPJDI_03424

79. 1,5-Diaminopentane transport via diffusion (extracellular to periplasm)
   1,5-Diaminopentane [extracellular space] ⇌ 1,5-Diaminopentane [periplasm]
   Genes: MLEJPJDI_00621 or MLEJPJDI_02880 or MLEJPJDI_03424

80. D-arabinose transport via diffusion (extracellular to periplasm)
   D Arabinose [extracellular space] ⇌ D Arabinose [periplasm]
   Genes: MLEJPJDI_00621 or MLEJPJDI_02880 or MLEJPJDI_03424

81. Decanoate transport via diffusion (extracellular to periplasm)
   Decanoate (n-C10:0) [extracellular space] ⇌ Decanoate (n-C10:0) [periplasm]
   Genes: MLEJPJDI_00621 or MLEJPJDI_02880 or MLEJPJDI_03424

82. DCMP transport via diffusion (extracellular to periplasm)
   DCMP [extracellular space] ⇌ DCMP [periplasm]
   Genes: MLEJPJDI_00621 or MLEJPJDI_02880 or MLEJPJDI_03424

83. 2-dehydro-3-deoxy-D-gluconate transport via diffusion (extracellular to periplasm)
   2-Dehydro-3-deoxy-D-gluconate [extracellular space] ⇌ 2-Dehydro-3-deoxy-D-gluconate [periplasm]
   Genes: MLEJPJDI_00621 or MLEJPJDI_02880 or MLEJPJDI_03424

84. DGMP transport via diffusion (extracellular to periplasm)
   DGMP [extracellular space] ⇌ DGMP [periplasm]
   Genes: MLEJPJDI_00621 or MLEJPJDI_02880 or MLEJPJDI_03424

85. Deoxyguanosine transport via diffusion (extracellular to periplasm)
   Deoxyguanosine [extracellular space] ⇌ Deoxyguanosine [periplasm]
   Genes: MLEJPJDI_00621 or MLEJPJDI_02880 or MLEJPJDI_03424

86. DIMP transport via diffusion (extracellular to periplasm)
   DIMP C10H12N4O7P [extracellular space] ⇌ DIMP C10H12N4O7P [periplasm]
   Genes: MLEJPJDI_00621 or MLEJPJDI_02880 or MLEJPJDI_03424

87. Deoxyinosine transport via diffusion (extracellular to periplasm)
   Deoxyinosine [extracellular space] ⇌ Deoxyinosine [periplasm]
   Genes: MLEJPJDI_00621 or MLEJPJDI_02880 or MLEJPJDI_03424

88. Dimethyl sulfoxide transport via diffusion (extracellular to periplasm)
   Dimethyl sulfoxide [extracellular space] ⇌ Dimethyl sulfoxide [periplasm]
   Genes: MLEJPJDI_00621 or MLEJPJDI_02880 or MLEJPJDI_03424

89. Dimethyl sulfide transport via diffusion (extracellular to periplasm)
   Dimethyl sulfide [extracellular space] ⇌ Dimethyl sulfide [periplasm]
   Genes: MLEJPJDI_00621 or MLEJPJDI_02880 or MLEJPJDI_03424

90. Dopamine transport via diffusion (extracellular to periplasm)
   Dopamine [extracellular space] ⇌ Dopamine [periplasm]
   Genes: MLEJPJDI_00621 or MLEJPJDI_02880 or MLEJPJDI_03424

91. Doxorubicin transport via diffusion (extracellular to periplasm)
   Doxorubicin [extracellular space] ⇌ Doxorubicin [periplasm]
   Genes: MLEJPJDI_00621 or MLEJPJDI_02880 or MLEJPJDI_03424

92. Deoxyribose transport via diffusion extracellular to periplasm
   Deoxyribose [extracellular space] ⇌ Deoxyribose [periplasm]
   Genes: MLEJPJDI_00621 or MLEJPJDI_02880 or MLEJPJDI_03424

93. D-serine transport via diffusion (extracellular to periplasm)
   D-Serine [extracellular space] ⇌ D-Serine [periplasm]
   Genes: MLEJPJDI_00621 or MLEJPJDI_02880 or MLEJPJDI_03424

94. DTMP transport via diffusion (extracellular to periplasm)
   DTMP [extracellular space] ⇌ DTMP [periplasm]
   Genes: MLEJPJDI_00621 or MLEJPJDI_02880 or MLEJPJDI_03424

95. DUMP transport via diffusion (extracellular to periplasm)
   DUMP [extracellular space] ⇌ DUMP [periplasm]
   Genes: MLEJPJDI_00621 or MLEJPJDI_02880 or MLEJPJDI_03424

96. D-lactate transport via diffusion (extracellular to periplasm)
   D-Lactate [extracellular space] ⇌ D-Lactate [periplasm]
   Genes: MLEJPJDI_00621 or MLEJPJDI_02880 or MLEJPJDI_03424

97. Ethanolamine transport via diffusion (extracellular)
   Ethanolamine [extracellular space] ⇌ Ethanolamine [periplasm]
   Genes: MLEJPJDI_00621 or MLEJPJDI_02880 or MLEJPJDI_03424

98. Ethanesulfonate transport via diffusion (extracellular to periplasm)
   Ethanesulfonate [extracellular space] ⇌ Ethanesulfonate [periplasm]
   Genes: MLEJPJDI_00621 or MLEJPJDI_02030 or MLEJPJDI_02880 or MLEJPJDI_03424 or MLEJPJDI_04129

99. Ethanol transport via diffusion (extracellular to periplasm)
   Ethanol [extracellular space] ⇌ Ethanol [periplasm]
   Genes: MLEJPJDI_00621 or MLEJPJDI_02030 or MLEJPJDI_02880 or MLEJPJDI_03424 or MLEJPJDI_04129

100. Fructose 6-phosphate transport via diffusion (extracellular to periplasm)
   D-Fructose 6-phosphate [extracellular space] ⇌ D-Fructose 6-phosphate [periplasm]
   Genes: MLEJPJDI_00621 or MLEJPJDI_02880 or MLEJPJDI_03424

101. Formaldehyde transport via diffusion (extracellular to periplasm)
   Formaldehyde [extracellular space] ⇌ Formaldehyde [periplasm]
   Genes: MLEJPJDI_00621 or MLEJPJDI_02880 or MLEJPJDI_03424

102. Iron (II) transport via diffusion (extracellular to periplasm)
   Fe2+ [extracellular space] ⇌ Fe2+ [periplasm]
   Genes: MLEJPJDI_00240 or MLEJPJDI_00621 or MLEJPJDI_02030 or MLEJPJDI_02880 or MLEJPJDI_03424 or MLEJPJDI_04129

103. Iron (III) transport via diffusion (extracellular to periplasm)
   Iron (Fe3+) [extracellular space] ⇌ Iron (Fe3+) [periplasm]
   Genes: MLEJPJDI_00621 or MLEJPJDI_02030 or MLEJPJDI_02880 or MLEJPJDI_03424 or MLEJPJDI_04129

104. Formamide transport via diffusion extracellular to periplasm
   Formamide [extracellular space] ⇌ Formamide [periplasm]
   Genes: MLEJPJDI_00621 or MLEJPJDI_02880 or MLEJPJDI_03424

105. Formate transport via diffusion (extracellular to periplasm)
   Formate [extracellular space] ⇌ Formate [periplasm]
   Genes: MLEJPJDI_00621 or MLEJPJDI_02030 or MLEJPJDI_02880 or MLEJPJDI_03424 or MLEJPJDI_04129

106. Fructoselysine transporter via diffusion (extracellular)
   Fructoselysine [extracellular space] ⇌ Fructoselysine [periplasm]
   Genes: MLEJPJDI_00621 or MLEJPJDI_02880 or MLEJPJDI_03424

107. D-fructuronate transport via diffusion (extracellular)
   D-Fructuronate [extracellular space] ⇌ D-Fructuronate [periplasm]
   Genes: MLEJPJDI_00621 or MLEJPJDI_02880 or MLEJPJDI_03424

108. D-fructose transport via diffusion (extracellular to periplasm)
   D-Fructose [extracellular space] ⇌ D-Fructose [periplasm]
   Genes: MLEJPJDI_00532 or MLEJPJDI_00621 or MLEJPJDI_02880 or MLEJPJDI_03424

109. L-fucose transport via diffusion (extracellular to periplasm)
   L-Fucose [extracellular space] ⇌ L-Fucose [periplasm]
   Genes: MLEJPJDI_00621 or MLEJPJDI_02880 or MLEJPJDI_03424

110. Fumarate transport via diffusion (extracellular to periplasm)
   Fumarate [extracellular space] ⇌ Fumarate [periplasm]
   Genes: MLEJPJDI_00621 or MLEJPJDI_02880 or MLEJPJDI_03424

111. Fusidic acid transport via diffusion (extracellular to periplasm)
   Fusidic acid [extracellular space] ⇌ Fusidic acid [periplasm]
   Genes: MLEJPJDI_00621 or MLEJPJDI_02880 or MLEJPJDI_03424

112. D-glucose 1-phosphate transport via diffusion
   D-Glucose 1-phosphate [extracellular space] ⇌ D-Glucose 1-phosphate [periplasm]
   Genes: MLEJPJDI_00621 or MLEJPJDI_02880 or MLEJPJDI_03424

113. Glycero-3-phosphocholine transport via diffusion (extracellular to periplasm)
   Sn-Glycero-3-phosphocholine [extracellular space] ⇌ Sn-Glycero-3-phosphocholine [periplasm]
   Genes: MLEJPJDI_00621 or MLEJPJDI_02880 or MLEJPJDI_03424

114. Glycero-3-phosphoethanolamine transport via diffusion (extracellular to periplasm)
   Sn-Glycero-3-phosphoethanolamine [extracellular space] ⇌ Sn-Glycero-3-phosphoethanolamine [periplasm]
   Genes: MLEJPJDI_00621 or MLEJPJDI_02880 or MLEJPJDI_03424

115. Glycerophoglycerol transport via diffusion (extracellular to periplasm)
   Glycerophosphoglycerol [extracellular space] ⇌ Glycerophosphoglycerol [periplasm]
   Genes: MLEJPJDI_00621 or MLEJPJDI_02880 or MLEJPJDI_03424

116. Glycero-3-phospho-1-inositol transport via diffusion (extracellular to periplasm)
   Sn-Glycero-3-phospho-1-inositol [extracellular space] ⇌ Sn-Glycero-3-phospho-1-inositol [periplasm]
   Genes: MLEJPJDI_00621 or MLEJPJDI_02880 or MLEJPJDI_03424

117. Glycerophosphserine transport via diffusion (extracellular to periplasm)
   Glycerophosphoserine [extracellular space] ⇌ Glycerophosphoserine [periplasm]
   Genes: MLEJPJDI_00621 or MLEJPJDI_02880 or MLEJPJDI_03424

118. Glucose 6-phosphate transport via diffusion (extracellular to periplasm)
   D-Glucose 6-phosphate [extracellular space] ⇌ D-Glucose 6-phosphate [periplasm]
   Genes: MLEJPJDI_00621 or MLEJPJDI_02880 or MLEJPJDI_03424

119. D-galactose 1-phosphate transport via diffusion (extracellular to periplasm)
   Alpha-D-Galactose 1-phosphate [extracellular space] ⇌ Alpha-D-Galactose 1-phosphate [periplasm]
   Genes: MLEJPJDI_00621 or MLEJPJDI_02880 or MLEJPJDI_03424

120. D Galactosamine transport transport via diffusion extracellular to periplasm
   D Galactosamine C6H13NO5 [extracellular space] ⇌ D Galactosamine C6H13NO5 [periplasm]
   Genes: MLEJPJDI_00621 or MLEJPJDI_02880 or MLEJPJDI_03424

121. Beta D-galactose transport via diffusion (extracellular to periplasm)
   Beta D-Galactose [extracellular space] ⇌ Beta D-Galactose [periplasm]
   Genes: MLEJPJDI_00621 or MLEJPJDI_02880 or MLEJPJDI_03424

122. L-galactonate transport via diffusion (extracellular to periplasm)
   L-Galactonate [extracellular space] ⇌ L-Galactonate [periplasm]
   Genes: MLEJPJDI_00621 or MLEJPJDI_02880 or MLEJPJDI_03424

123. D-galactonate transport via diffusion (extracellular to periplasm)
   D-Galactonate [extracellular space] ⇌ D-Galactonate [periplasm]
   Genes: MLEJPJDI_00621 or MLEJPJDI_02880 or MLEJPJDI_03424

124. D-galactarte transport via diffusion (extracellular to periplasm)
   D-Galactarate [extracellular space] ⇌ D-Galactarate [periplasm]
   Genes: MLEJPJDI_00621 or MLEJPJDI_02880 or MLEJPJDI_03424

125. Galactitol transport via diffusion (extracellular to periplasm)
   Galactitol [extracellular space] ⇌ Galactitol [periplasm]
   Genes: MLEJPJDI_00621 or MLEJPJDI_02880 or MLEJPJDI_03424

126. D-galacturonate transport via diffusion (extracellular to periplasm)
   D-Galacturonate [extracellular space] ⇌ D-Galacturonate [periplasm]
   Genes: MLEJPJDI_00621 or MLEJPJDI_02030 or MLEJPJDI_02880 or MLEJPJDI_03424 or MLEJPJDI_04129

127. D-galactose transport via diffusion (extracellular to periplasm)
   D-Galactose [extracellular space] ⇌ D-Galactose [periplasm]
   Genes: MLEJPJDI_00621 or MLEJPJDI_02880 or MLEJPJDI_03424

128. D-glucosamine 6-phosphate transport via diffusion (extracellular to periplasm)
   D-Glucosamine 6-phosphate [extracellular space] ⇌ D-Glucosamine 6-phosphate [periplasm]
   Genes: MLEJPJDI_00621 or MLEJPJDI_02880 or MLEJPJDI_03424

129. D-glucosamine transport via diffusion (extracellular to periplasm)
   D-Glucosamine [extracellular space] ⇌ D-Glucosamine [periplasm]
   Genes: MLEJPJDI_00621 or MLEJPJDI_02880 or MLEJPJDI_03424

130. Gamma-butyrobetaine transport via diffusion (extracellular to periplasm)
   Gamma-butyrobetaine [extracellular space] ⇌ Gamma-butyrobetaine [periplasm]
   Genes: MLEJPJDI_00621 or MLEJPJDI_02880 or MLEJPJDI_03424

131. GDP transport via diffusion (extracellular to periplasm)
   GDP [extracellular space] ⇌ GDP [periplasm]
   Genes: MLEJPJDI_00621 or MLEJPJDI_02880 or MLEJPJDI_03424

132. D-gluconate transport via diffusion (extracellular to periplasm)
   D-Gluconate [extracellular space] ⇌ D-Gluconate [periplasm]
   Genes: MLEJPJDI_00621 or MLEJPJDI_02880 or MLEJPJDI_03424

133. D-glucarate transport via diffusion (extracellular to periplasm)
   D-Glucarate [extracellular space] ⇌ D-Glucarate [periplasm]
   Genes: MLEJPJDI_00621 or MLEJPJDI_02880 or MLEJPJDI_03424

134. D-glucuronate 1-phosphate transport via diffusion (extracellular to periplasm)
   D-Glucuronate 1-phosphate [extracellular space] ⇌ D-Glucuronate 1-phosphate [periplasm]
   Genes: MLEJPJDI_00621 or MLEJPJDI_02880 or MLEJPJDI_03424

135. D-glucuronat transport via diffusion (extracellular to periplasm)
   D-Glucuronate [extracellular space] ⇌ D-Glucuronate [periplasm]
   Genes: MLEJPJDI_00621 or MLEJPJDI_02030 or MLEJPJDI_02880 or MLEJPJDI_03424 or MLEJPJDI_04129

136. Glucose transport via diffusion (extracellular to periplasm)
   D-Glucose [extracellular space] ⇌ D-Glucose [periplasm]
   Genes: MLEJPJDI_00532 or MLEJPJDI_00621 or MLEJPJDI_02880

137. L-glutamine transport via diffusion (extracellular to periplasm)
   L-Glutamine [extracellular space] ⇌ L-Glutamine [periplasm]
   Genes: MLEJPJDI_00621 or MLEJPJDI_02880 or MLEJPJDI_03424

138. L-glutamate transport via diffusion (extracellular to periplasm)
   L-Glutamate [extracellular space] ⇌ L-Glutamate [periplasm]
   Genes: MLEJPJDI_00621 or MLEJPJDI_02880 or MLEJPJDI_03424

139. Glyceraldehyde transport via diffusion (extracellular to periplasm)
   D-Glyceraldehyde [extracellular space] ⇌ D-Glyceraldehyde [periplasm]
   Genes: MLEJPJDI_00621 or MLEJPJDI_02880 or MLEJPJDI_03424

140. Glycine betaine transport via diffusion (extracellular to periplasm)
   Glycine betaine [extracellular space] ⇌ Glycine betaine [periplasm]
   Genes: MLEJPJDI_00621 or MLEJPJDI_02880 or MLEJPJDI_03424

Subsystem: Transport, Outer Membrane Porin